# Cardiolipin Biosynthesis CL(i-14:0/16:0/i-16:0/i-24:0) (PW321421)

Organism: Mus musculus
Category: Metabolic
Propagated by homology from PW237559

## Summary
Cardiolipin (CL) is an important component of the inner mitochondrial membrane where it constitutes about 20% of the total lipid composition. It is essential for the optimal function of numerous enzymes that are involved in mitochondrial energy metabolism (Wikipedia). Cardiolipin biosynthesis occurs mainly in the mitochondria, but there also exists an alternative synthesis route for CDP-diacylglycerol that takes place in the endoplasmic reticulum. This second route may supplement this pathway. All membrane-localized enzymes are coloured dark green in the image. First, dihydroxyacetone phosphate (or glycerone phosphate) from glycolysis is used by the cytosolic enzyme glycerol-3-phosphate dehydrogenase [NAD(+)] to synthesize sn-glycerol 3-phosphate. Second, the mitochondrial outer membrane enzyme glycerol-3-phosphate acyltransferase esterifies an acyl-group to the sn-1 position of sn-glycerol 3-phosphate to form 1-acyl-sn-glycerol 3-phosphate (lysophosphatidic acid or LPA). Third, the enzyme 1-acyl-sn-glycerol-3-phosphate acyltransferase converts LPA into phosphatidic acid (PA or 1,2-diacyl-sn-glycerol 3-phosphate) by esterifying an acyl-group to the sn-2 position of the glycerol backbone. PA is then transferred to the inner mitochondrial membrane to continue cardiolipin synthesis. Fourth, magnesium-dependent phosphatidate cytidylyltransferase catalyzes the conversion of PA into CDP-diacylglycerol. Fifth, CDP-diacylglycerol--glycerol-3-phosphate 3-phosphatidyltransferase synthesizes phosphatidylglycerophosphate (PGP). Sixth, phosphatidylglycerophosphatase and protein-tyrosine phosphatase dephosphorylates PGP to form phosphatidylglycerol (PG). Last, cardiolipin synthase catalyzes the synthesis of cardiolipin by transferring a phosphatidyl group from a second CDP-diacylglycerol to PG. It requires a divalent metal cation cofactor.

## Proteins
Glycerol-3-phosphate dehydrogenase [NAD(+)], cytoplasmic (Gpd1, P13707); Glycerol-3-phosphate dehydrogenase [NAD(+)], cytoplasmic (Gpd1, Q5DTS5); 1-Acyl-sn-glycerol-3-phosphate acyltransferase epsilon (Agpat5, Q9D1E8); 1-acyl-sn-glycerol-3-phosphate acyltransferase epsilon (Agpat5, Q8CGN6); Phosphatidate cytidylyltransferase 2 (Cds2, Q99L43); Phosphatidate cytidylyltransferase 2 (Cds2, Q6NSU1); CDP-diacylglycerol--glycerol-3-phosphate 3-phosphatidyltransferase, mitochondrial (Pgs1, Q8BHF7); CDP-diacylglycerol--glycerol-3-phosphate 3-phosphatidyltransferase, mitochondrial (Pgs1, Q8R4R7); Phosphatidylglycerophosphatase and protein-tyrosine phosphatase 1 (Ptpmt1, Q66GT5); Phosphatidylglycerophosphatase and protein-tyrosine phosphatase 1 (Ptpmt1, Q9D622); Glycerol-3-phosphate acyltransferase; Cardiolipin synthase

## Genes in the diagram
Gpam, Crls1

## Metabolites
CDP-DG(i-16:0/i-24:0); Coenzyme A; Cytidine monophosphate; Cytidine triphosphate; Dihydroxyacetone phosphate; Glycerol 3-phosphate; Hydrogen Ion; Isotetradecanoyl-CoA; LysoPA(i-14:0/0:0); NAD; NADH; PG(16:0/16:0); Phosphate; Pyrophosphate; Water

## Reactions among these elements
1. Dihydroxyacetone phosphate + NADH => Glycerol 3-phosphate + NAD; catalysed by Glycerol-3-phosphate dehydrogenase [NAD(+)], cytoplasmic (Gpd1)
2. Isotetradecanoyl-CoA + Glycerol 3-phosphate => Coenzyme A + LysoPA(i-14:0/0:0); catalysed by Glycerol-3-phosphate acyltransferase